One subsystem of Path2Models BMID000000142488, a genome-scale metabolic model of Thioalkalivibrio nitratireducens (strain DSM 14787 / UNIQEM 213 / ALEN2): 1 reaction and 1 gene.
The model assigns no subsystems; reactions are grouped by the KEGG pathway of their KEGG reaction, so a group may be only a fragment of its pathway. Arrows are two-way because the pipeline did not curate directions.

- chorismate(2-) <-> isochorismate(2-) in the intracellular. chorismate hydroxymutase (EC 5.4.4.2, 5.4.99.6), encoded by TVNIR_1660.

Subsystem: Biosynthesis of siderophore group nonribosomal peptides